One subsystem of SRR9206346.asm1 (Gibbons-Lab/2021_microbiome_course_data), a genome-scale metabolic model of an organism or community that the file does not name: 4 reactions and 4 genes.
The model file names no subsystems; reactions are grouped by the subsystem or pathway that their identifiers have in BiGG, VMH, KEGG or MetaCyc, so a group may be only a fragment of its pathway.

reaction | equation | compartment | EC | gene rule | PMID
CYTBD2 | 2 H+ [cytosol] + Menaquinol 8 [cytosol] + 0.5 O2 [cytosol] -> H2O [cytosol] + 2 H+ [extracellular space] + Menaquinone 8 [cytosol] | several | - | k141_24_145 and k141_72_70 | -
Nitronate Monooxygenase | Ethanolamine + Reduced FMN + O2 -> Acetaldehyde + FMN C17H19N4O9P + Nitrite + 6 H+ | cytosol | - | k141_12_20 | -
CMCBTFL | Carboxymycobactin T (R=8 carbon, final carbon is carboxyl group) [cytosol] + Iron (Fe3+) [extracellular space] -> Iron(III) chelated carboxymycobactin T (R=8 carbon, final carbon is carboxyl group) [cytosol] | several | - | k141_17_11 | -
CMCBTFU | Iron(III) chelated carboxymycobactin T (R=8 carbon, final carbon is carboxyl group) -> Carboxymycobactin T (R=8 carbon, final carbon is carboxyl group) + Iron (Fe3+) + H+ | cytosol | - | k141_17_11 | -

Subsystem: Redox Metabolism